Exchange and demand reactions in Bacteroidales bacterium H3 (metagenomic species pangenome msp_0802)
Subsystem of Gut microbiome atlas model msp_0802, a genome-scale metabolic model of Bacteroidales bacterium H3 (metagenomic species pangenome msp_0802). It holds 132 reactions.

Boundary reactions, boundary, both ways: Cl-; Cu2+; Mg; Ca2+; H2O; Fe2+; fe3; L-Alanine; L-Arginine; L-Asparagine; L-Aspartate; L-Cysteine; L-Glutamate; L-Glutamine; L-Histidine; L-Isoleucine; L-Leucine; L-Lysine; L-Methionine; L-Phenylalanine; L-Threonine; L-Tryptophan; L-Tyrosine; L-Valine; Glycine; L-Proline; Mn2+; Co2+; Folate; H+; Zn2+; L-Serine.
Boundary reactions, boundary, closed by default: Sulfate; NH3; O2; H2S; Allantoin; Amylotriose; BIOT; Cytidine; Cytosine; D-Alanine; Deoxyguanosine; Deoxyinosine; Deoxyuridine; D-Serine; GLUM; Glycerol; GSH; Guanine; Homocysteine; L-Inositol; Ornithine; PPi; XAN; 5'-Deoxyadenosine; Calomide; Cbl; Cys-Gly; Glycolaldehyde; Maltohexaose; Methanol; N-Acetyl-D-glucosamine; Putrescine; Sorbitol; Spermidine; Taurine; Thiamin; TRHL; Oxidized glutathione; Adenine; Nicotinamide; D-Glutamate; N-Acetyl-D-mannosamine; Siroheme; Menaquinone 7; 2-Demethylmenaquinone 8; Menaquinone 8; Ubiquinone-8; ABEE; Neu5Ac; Nicotinamide ribonucleotide; 1,2-Diacyl-sn-glycerol dioctadecanoyl; Oxalate; L-Fucose; Amylose; Melitose; H2O2; Sulfite.
Boundary reactions, boundary, leaves the system: Biomass; Butyrate; D-Lactate; Ethanol; Formate; Propionate; CO2; Acetate; Succinate; (S,S)-2,3-Butanediol; BDOH; Acetaldehyde; Choline; Acetoacetate; Formaldehyde; Fumarate; indol; Isovaleric acid.
Boundary reactions, boundary, enters the system: Phosphate; D-Glucose; Adenosine; AMP; Deoxyadenosine; Deoxycytidine; D-Ribose; Heme; HYXN; Inosine; LACT; Maltose; Niacin; Pyridoxal; Riboflavin; Sucrose; Uracil; Uridine; PAN; D-Fructose; D-Mannose; L-Rhamnose; beta D-Galactose; Starch; Melibiose.